# Mismatch repair - Chlamydia psittaci NJ1
KEGG pathway cpsn03430
Organism: Chlamydia psittaci NJ1 (Prokaryotes > Bacteria > Chlamydiota > Chlamydia)
Derived from the reference map by orthology, which does not show that the pathway is active here.
Class: Genetic Information Processing > Replication and repair

Genes:
- mutS (B712_0890): DNA mismatch repair protein MutS [K03555]
- mutL (B712_1021): DNA mismatch repair MutL family protein [K03572]
- pcrA (B712_1057): ATP-dependent DNA helicase pcrA [K03657; EC 5.6.2.4]
- xseA (B712_0341): exodeoxyribonuclease VII, large subunit [K03601; EC 3.1.11.6]
- B712_0340: exonuclease VII small subunit [K03602; EC 3.1.11.6]
- recJ (B712_0204): single-stranded-DNA-specific exonuclease RecJ [K07462; EC 3.1.-.-]
- ssb (B712_0447): single-strand binding family protein [K03111]
- dnaE (B712_0085): DNA polymerase III, alpha subunit [K02337; EC 2.7.7.7]
- dnaN (B712_0489): DNA polymerase III, beta subunit [K02338; EC 2.7.7.7]
- dnaX_1 (B712_0555): DNA polymerase III subunit gamma/tau [K02343; EC 2.7.7.7]
- dnaX (B712_0365): DNA polymerase III, subunits gamma and tau [K02343; EC 2.7.7.7]
- B712_0451: DNA polymerase III, delta subunit [K02340; EC 2.7.7.7]
- B712_0098: exonuclease, DNA polymerase III, epsilon subunit family domain protein [K02342; EC 2.7.7.7]
- B712_0416: exonuclease, DNA polymerase III, epsilon subunit family domain protein [K02342; EC 2.7.7.7]
- ligA (B712_0663): DNA ligase, NAD-dependent [K01972; EC 6.5.1.2]
